One subsystem of AAA044O16 (celawson87/reverseEcology), a genome-scale metabolic model of an organism or community that the file does not name: 6 reactions and 4 genes.
The model file names no subsystems; reactions are grouped by the subsystem or pathway that their identifiers have in BiGG, VMH, KEGG or MetaCyc, so a group may be only a fragment of its pathway.

- Propionyladenylate + CoA -> Propionyl-CoA + AMP in the cytosol. Propinol adenylate:CoA ligase (AMP-forming) (EC 6.2.1.1, 6.2.1.17), encoded by AAA044O16_CDS_1801.
- CoA + ATP + Propionate <-> Phosphate + ADP + Propionyl-CoA in the cytosol. Propanoate:CoA ligase (ADP-forming) (EC 6.2.1.13), encoded by unknown gene and AAA044O16_CDS_1801.
- H2O + Propionyl-CoA + Oxaloacetate -> H+ + 2-Methylcitrate + CoA in the cytosol. 2-Methylcitrate oxaloacetate-lyase (EC 2.3.3.5, 4.1.3.31), encoded by AAA044O16_CDS_2101.
- 2-Methylcitrate <-> cis-2-Methylaconitate + H2O in the cytosol. 2-Hydroxybutane-1,2,3-tricarboxylate hydro-lyase (EC 4.2.1.79), encoded by AAA044O16_CDS_2100.
- PPi + Propionyladenylate -> H+ + Propionate + ATP in the cytosol. Propanoate:CoA ligase (AMP-forming) (EC 6.2.1.1, 6.2.1.17), encoded by AAA044O16_CDS_1801.
- Methylisocitrate <-> Succinate + Pyruvate in the cytosol. (2S,3R)-3-Hydroxybutane-1,2,3-tricarboxylate pyruvate-lyase (EC 4.1.3.30), encoded by AAA044O16_CDS_2102.

Subsystem: Propanoate metabolism